A KEGG organism pathway
Organism: Thauera humireducens SgZ-1 (Prokaryotes > Bacteria > Betaproteobacteria > Thauera)
Derived from the reference map by orthology, which does not show that the pathway is active here.

Reactions:
- D-Glucose 1-phosphate => dTDP-glucose. dTTP + D-Glucose 1-phosphate <=> Diphosphate + dTDP-glucose (R02328, EC 2.7.7.24). Catalysed by glucose-1-phosphate thymidylyltransferase: AC731_013225.
- dTDP-glucose => dTDP-4-oxo-6-deoxy-D-glucose. dTDP-glucose <=> dTDP-4-oxo-6-deoxy-D-glucose + H2O (R06513, EC 4.2.1.46). Catalysed by dTDP-glucose 4,6-dehydratase: AC731_004980.

Name of this pathway: Acarbose and validamycin biosynthesis - Thauera humireducens SgZ-1
KEGG pathway thu00525
Class: Metabolism > Biosynthesis of other secondary metabolites
